AGORA2 Escherichia coli JB1 95: Transport, periplasmatic (part 1 of 6)
Organism: Escherichia coli JB1 95
1150 reactions.

reaction | equation | compartment | EC | gene rule | PMID
15DAPtex: 1,5-Diaminopentane diffusion extracellular to periplasm | 1,5-Diaminopentane [extracellular space] ⇌ 1,5-Diaminopentane [periplasm] | several | - | - | -
15DAPtpp: 1,5-Diaminopentane (cadaverine) export, periplasmatic | 1,5-Diaminopentane [cytosol] → 1,5-Diaminopentane [periplasm] | several | - | - | -
1HIBUPGLU_Stex: 1-hydroxy S-ibuprofen-glucuronide diffusion extracellular to periplasm | 1-hydroxy S-ibuprofen-glucuronide [extracellular space] ⇌ 1-hydroxy S-ibuprofen-glucuronide [periplasm] | several | - | - | -
1HIBUPGLU_St2pp: Glucuronate transport in via proton symport (in),1-hydroxy S-ibuprofen-glucuronide, periplasmatic | 1-hydroxy S-ibuprofen-glucuronide [periplasm] + H+ [periplasm] → 1-hydroxy S-ibuprofen-glucuronide [cytosol] + H+ [cytosol] | several | - | - | -
1HIBUP_Stepp: beta-glucuronidase reaction product export,1-hydroxy S-ibuprofen, periplasmatic | 1-hydroxy S-ibuprofen [cytosol] → 1-hydroxy S-ibuprofen [periplasm] | several | - | - | -
1HIBUP_Stex: 1-hydroxy S-ibuprofen diffusion extracellular to periplasm | 1-hydroxy S-ibuprofen [extracellular space] ⇌ 1-hydroxy S-ibuprofen [periplasm] | several | - | - | -
1HMDGLUCtex: 1-OH-midazolam-glucuronide diffusion extracellular to periplasm | 1-OH-midazolam-glucuronide [extracellular space] ⇌ 1-OH-midazolam-glucuronide [periplasm] | several | - | - | -
1HMDGLUCt2pp: Glucuronate transport in via proton symport 1-OH-midazolam-glucuronide, periplasmatic | 1-OH-midazolam-glucuronide [periplasm] + H+ [periplasm] → 1-OH-midazolam-glucuronide [cytosol] + H+ [cytosol] | several | - | - | -
1OHMDZtepp: beta-glucuronidase reaction product export 1-OH-midazolam, periplasmatic | 1-OH-midazolam [cytosol] → 1-OH-midazolam [periplasm] | several | - | - | -
1OHMDZtex: 1-OH-midazolam diffusion extracellular to periplasm | 1-OH-midazolam [extracellular space] ⇌ 1-OH-midazolam [periplasm] | several | - | - | -
2DDGLCNtex: 2-Dehydro-3-deoxy-D-gluconate diffusion extracellular to periplasm | 2-Dehydro-3-deoxy-D-gluconate [extracellular space] ⇌ 2-Dehydro-3-deoxy-D-gluconate [periplasm] | several | - | - | -
DDGLCNt2rpp: 2-dehydro-3-deoxy-D-gluconate transport via proton symport, reversible, periplasmatic | 2-Dehydro-3-deoxy-D-gluconate [periplasm] + H+ [periplasm] ⇌ 2-Dehydro-3-deoxy-D-gluconate [cytosol] + H+ [cytosol] | several | - | - | -
2DMMQ8tex: 2-Demethylmenaquinone 8 diffusion extracellular to periplasm | 2-Demethylmenaquinone 8 [extracellular space] ⇌ 2-Demethylmenaquinone 8 [periplasm] | several | - | - | -
2DMMQ8abcpp: 2-Demethylmenaquinone 8 uptake via ABC transporter, periplasmatic | 2-Demethylmenaquinone 8 [periplasm] + ATP [cytosol] + H2O [cytosol] → 2-Demethylmenaquinone 8 [cytosol] + ADP [cytosol] + H+ [cytosol] + phosphate [cytosol] | several | - | - | -
2HATVACIDGLUCtex: 2-hydroxy-atorvastatin-acyl-glucuronide diffusion extracellular to periplasm | 2-hydroxy-atorvastatin-acyl-glucuronide [extracellular space] ⇌ 2-hydroxy-atorvastatin-acyl-glucuronide [periplasm] | several | - | - | -
2HATVACIDGLUCt2pp: Glucuronate transport in via proton symport 2-hydroxy-atorvastatin-acyl-glucuronide, periplasmatic | 2-hydroxy-atorvastatin-acyl-glucuronide [periplasm] + H+ [periplasm] → 2-hydroxy-atorvastatin-acyl-glucuronide [cytosol] + H+ [cytosol] | several | - | - | -
2HATVACIDtepp: beta-glucuronidase reaction product export 2-hydroxy-atorvastatin-acid / ortho-hydroxy-atorvastatin acid, periplasmatic | 2-hydroxy-atorvastatin-acid / ortho-hydroxy-atorvastatin acid [cytosol] → 2-hydroxy-atorvastatin-acid / ortho-hydroxy-atorvastatin acid [periplasm] | several | - | - | -
2HATVACIDtex: 2-hydroxy-atorvastatin-acid / ortho-hydroxy-atorvastatin acid diffusion extracellular to periplasm | 2-hydroxy-atorvastatin-acid / ortho-hydroxy-atorvastatin acid [extracellular space] ⇌ 2-hydroxy-atorvastatin-acid / ortho-hydroxy-atorvastatin acid [periplasm] | several | - | - | -
2HATVLACGLUCtex: 2-hydroxy-atorvastatin-lactone-glucuronide diffusion extracellular to periplasm | 2-hydroxy-atorvastatin-lactone-glucuronide [extracellular space] ⇌ 2-hydroxy-atorvastatin-lactone-glucuronide [periplasm] | several | - | - | -
2HATVLACGLUCt2pp: Glucuronate transport in via proton symport 2-hydroxy-atorvastatin-lactone-glucuronide, periplasmatic | 2-hydroxy-atorvastatin-lactone-glucuronide [periplasm] + H+ [periplasm] → 2-hydroxy-atorvastatin-lactone-glucuronide [cytosol] + H+ [cytosol] | several | - | - | -
2HATVLACtepp: beta-glucuronidase reaction product export 2-hydroxy-atorvastatin-lactone / ortho-hydroxy-atorvastatin lactone, periplasmatic | 2-hydroxy-atorvastatin-lactone / ortho-hydroxy-atorvastatin lactone [cytosol] → 2-hydroxy-atorvastatin-lactone / ortho-hydroxy-atorvastatin lactone [periplasm] | several | - | - | -
2HATVLACtex: 2-hydroxy-atorvastatin-lactone / ortho-hydroxy-atorvastatin lactone diffusion extracellular to periplasm | 2-hydroxy-atorvastatin-lactone / ortho-hydroxy-atorvastatin lactone [extracellular space] ⇌ 2-hydroxy-atorvastatin-lactone / ortho-hydroxy-atorvastatin lactone [periplasm] | several | - | - | -
2HIBUPGLU_Stex: 2-hydroxy S-ibuprofen-glucuronide diffusion extracellular to periplasm | 2-hydroxy S-ibuprofen-glucuronide [extracellular space] ⇌ 2-hydroxy S-ibuprofen-glucuronide [periplasm] | several | - | - | -
2HIBUPGLU_St2pp: Glucuronate transport in via proton symport (in),2-hydroxy S-ibuprofen-glucuronide, periplasmatic | 2-hydroxy S-ibuprofen-glucuronide [periplasm] + H+ [periplasm] → 2-hydroxy S-ibuprofen-glucuronide [cytosol] + H+ [cytosol] | several | - | - | -
2HIBUP_Stepp: beta-glucuronidase reaction product export,2-hydroxy-S-ibuprofen, periplasmatic | 2-hydroxy-S-ibuprofen [cytosol] → 2-hydroxy-S-ibuprofen [periplasm] | several | - | - | -
2HIBUP_Stex: 2-hydroxy-S-ibuprofen diffusion extracellular to periplasm | 2-hydroxy-S-ibuprofen [extracellular space] ⇌ 2-hydroxy-S-ibuprofen [periplasm] | several | - | - | -
2OBUTtex: 2-Oxobutanoate diffusion extracellular to periplasm | 2-Oxobutanoate [extracellular space] ⇌ 2-Oxobutanoate [periplasm] | several | - | - | -
2OBUTt2rpp: 2-Oxobutanoate transport via proton symport, reversible, periplasmatic | 2-Oxobutanoate [periplasm] + H+ [periplasm] ⇌ 2-Oxobutanoate [cytosol] + H+ [cytosol] | several | - | - | -
2OH_CBZ_GLCtex: 2-Hydroxy Carbamazepine Glucuronide diffusion extracellular to periplasm | 2-Hydroxy Carbamazepine Glucuronide [extracellular space] ⇌ 2-Hydroxy Carbamazepine Glucuronide [periplasm] | several | - | - | -
2OH_CBZ_GLCt2pp: Glucuronate transport in via proton symport 2-Hydroxy Carbamazepine Glucuronide, periplasmatic | 2-Hydroxy Carbamazepine Glucuronide [periplasm] + H+ [periplasm] → 2-Hydroxy Carbamazepine Glucuronide [cytosol] + H+ [cytosol] | several | - | - | -
2OH_CBZtepp: beta-glucuronidase reaction product export 2-Hydroxycarbamazepine, periplasmatic | 2-Hydroxycarbamazepine [cytosol] → 2-Hydroxycarbamazepine [periplasm] | several | - | - | -
2OH_CBZtex: 2-Hydroxycarbamazepine diffusion extracellular to periplasm | 2-Hydroxycarbamazepine [extracellular space] ⇌ 2-Hydroxycarbamazepine [periplasm] | several | - | - | -
2OH_MTZ_GLCtex: 2-Hydroxymetronidazole Glucuronide diffusion extracellular to periplasm | 2-Hydroxymetronidazole Glucuronide [extracellular space] ⇌ 2-Hydroxymetronidazole Glucuronide [periplasm] | several | - | - | -
2OH_MTZ_GLCt2pp: Glucuronate transport in via proton symport 2-Hydroxymetronidazole Glucuronide, periplasmatic | 2-Hydroxymetronidazole Glucuronide [periplasm] + H+ [periplasm] → 2-Hydroxymetronidazole Glucuronide [cytosol] + H+ [cytosol] | several | - | - | -
2OH_MTZtepp: beta-glucuronidase reaction product export 2-Hydroxymetronidazole, periplasmatic | 2-Hydroxymetronidazole [cytosol] → 2-Hydroxymetronidazole [periplasm] | several | - | - | -
2OH_MTZtex: 2-Hydroxymetronidazole diffusion extracellular to periplasm | 2-Hydroxymetronidazole [extracellular space] ⇌ 2-Hydroxymetronidazole [periplasm] | several | - | - | -
34DHPHAtex: (3,4-dihydroxyphenyl)acetate diffusion extracellular to periplasm | (3,4-dihydroxyphenyl)acetate [extracellular space] ⇌ (3,4-dihydroxyphenyl)acetate [periplasm] | several | - | - | -
34DHPHAt2rpp: (3,4-dihydroxyphenyl)acetate transport in via proton symport reversible, periplasmatic | (3,4-dihydroxyphenyl)acetate [periplasm] + H+ [periplasm] ⇌ (3,4-dihydroxyphenyl)acetate [cytosol] + H+ [cytosol] | several | - | - | -
34DHPHEtex: L-dopa diffusion extracellular to periplasm | L-dopa [extracellular space] ⇌ L-dopa [periplasm] | several | - | - | -
DOPA34DHPHEtpp: L-Dopa/Dopamine antiport, periplasmatic | L-dopa [periplasm] + Dopamine [cytosol] ⇌ L-dopa [cytosol] + Dopamine [periplasm] | several | - | - | -
DOPAtex: Dopamine diffusion extracellular to periplasm | Dopamine [extracellular space] ⇌ Dopamine [periplasm] | several | - | - | -
3HIBUPGLU_Stex: 3-hydroxy S-ibuprofen-glucuronide diffusion extracellular to periplasm | 3-hydroxy S-ibuprofen-glucuronide [extracellular space] ⇌ 3-hydroxy S-ibuprofen-glucuronide [periplasm] | several | - | - | -
3HIBUPGLU_St2pp: Glucuronate transport in via proton symport (in),3-hydroxy S-ibuprofen-glucuronide, periplasmatic | 3-hydroxy S-ibuprofen-glucuronide [periplasm] + H+ [periplasm] → 3-hydroxy S-ibuprofen-glucuronide [cytosol] + H+ [cytosol] | several | - | - | -
3HIBUP_Stepp: beta-glucuronidase reaction product export,3-hydroxy S-ibuprofen, periplasmatic | 3-hydroxy S-ibuprofen [cytosol] → 3-hydroxy S-ibuprofen [periplasm] | several | - | - | -
3HIBUP_Stex: 3-hydroxy S-ibuprofen diffusion extracellular to periplasm | 3-hydroxy S-ibuprofen [extracellular space] ⇌ 3-hydroxy S-ibuprofen [periplasm] | several | - | - | -
3HPHACtex: 3-Hydroxyphenylacetate diffusion extracellular to periplasm | 3-Hydroxyphenylacetate [extracellular space] ⇌ 3-Hydroxyphenylacetate [periplasm] | several | - | - | -
33HPHACt2rpp: 3-Hydroxyphenylacetate transport in via proton symport reversible, periplasmatic | 3-Hydroxyphenylacetate [periplasm] + H+ [periplasm] ⇌ 3-Hydroxyphenylacetate [cytosol] + H+ [cytosol] | several | - | - | -
3MEACMPtepp: beta-glucuronidase reaction product export 3-methoxy-acetaminophen, periplasmatic | 3-methoxy-acetaminophen [cytosol] → 3-methoxy-acetaminophen [periplasm] | several | - | - | -
3MEACMPtex: 3-methoxy-acetaminophen diffusion extracellular to periplasm | 3-methoxy-acetaminophen [extracellular space] ⇌ 3-methoxy-acetaminophen [periplasm] | several | - | - | -
3OH_CBZ_GLCtex: 3-Hydroxy Carbamazepine Glucuronide diffusion extracellular to periplasm | 3-Hydroxy Carbamazepine Glucuronide [extracellular space] ⇌ 3-Hydroxy Carbamazepine Glucuronide [periplasm] | several | - | - | -
3OH_CBZ_GLCt2pp: Glucuronate transport in via proton symport 3-Hydroxy Carbamazepine Glucuronide, periplasmatic | 3-Hydroxy Carbamazepine Glucuronide [periplasm] + H+ [periplasm] → 3-Hydroxy Carbamazepine Glucuronide [cytosol] + H+ [cytosol] | several | - | - | -
3OH_CBZtepp: beta-glucuronidase reaction product export 3-Hydroxycarbamazepine, periplasmatic | 3-Hydroxycarbamazepine [cytosol] → 3-Hydroxycarbamazepine [periplasm] | several | - | - | -
3OH_CBZtex: 3-Hydroxycarbamazepine diffusion extracellular to periplasm | 3-Hydroxycarbamazepine [extracellular space] ⇌ 3-Hydroxycarbamazepine [periplasm] | several | - | - | -
3OH_DLOR_GLCtex: 3-Hydroxydesloratadine Glucuronide diffusion extracellular to periplasm | 3-Hydroxydesloratadine Glucuronide [extracellular space] ⇌ 3-Hydroxydesloratadine Glucuronide [periplasm] | several | - | - | -
3OH_DLOR_GLCt2pp: Glucuronate transport in via proton symport 3-Hydroxydesloratadine Glucuronide, periplasmatic | 3-Hydroxydesloratadine Glucuronide [periplasm] + H+ [periplasm] → 3-Hydroxydesloratadine Glucuronide [cytosol] + H+ [cytosol] | several | - | - | -
3OH_DLORtepp: beta-glucuronidase reaction product export 3-Hydroxydesloratadine, periplasmatic | 3-Hydroxydesloratadine [cytosol] → 3-Hydroxydesloratadine [periplasm] | several | - | - | -
3OH_DLORtex: 3-Hydroxydesloratadine diffusion extracellular to periplasm | 3-Hydroxydesloratadine [extracellular space] ⇌ 3-Hydroxydesloratadine [periplasm] | several | - | - | -
3OH_MDEA_GLCtex: 3-Hydroxy N-Desethylamiodarone Glucuronide (3-Hydroxy_MDEA_Glc) (M15) diffusion extracellular to periplasm | 3-Hydroxy N-Desethylamiodarone Glucuronide (3-Hydroxy_MDEA_Glc) (M15) [extracellular space] ⇌ 3-Hydroxy N-Desethylamiodarone Glucuronide (3-Hydroxy_MDEA_Glc) (M15) [periplasm] | several | - | - | -
3OH_MDEA_GLCt2pp: Glucuronate transport in via proton symport 3-Hydroxy N-Desethylamiodarone Glucuronide (3-Hydroxy_MDEA_Glc) (M15), periplasmatic | 3-Hydroxy N-Desethylamiodarone Glucuronide (3-Hydroxy_MDEA_Glc) (M15) [periplasm] + H+ [periplasm] → 3-Hydroxy N-Desethylamiodarone Glucuronide (3-Hydroxy_MDEA_Glc) (M15) [cytosol] + H+ [cytosol] | several | - | - | -
3OH_MDEAtepp: beta-glucuronidase reaction product export 3-Hydroxy N-Desethylamiodarone (3-Hydroxy_MDEA) (M8), periplasmatic | 3-Hydroxy N-Desethylamiodarone (3-Hydroxy_MDEA) (M8) [cytosol] → 3-Hydroxy N-Desethylamiodarone (3-Hydroxy_MDEA) (M8) [periplasm] | several | - | - | -
3OH_MDEAtex: 3-Hydroxy N-Desethylamiodarone (3-Hydroxy_MDEA) (M8) diffusion extracellular to periplasm | 3-Hydroxy N-Desethylamiodarone (3-Hydroxy_MDEA) (M8) [extracellular space] ⇌ 3-Hydroxy N-Desethylamiodarone (3-Hydroxy_MDEA) (M8) [periplasm] | several | - | - | -
3OH_MXN_GLCtex: 3-Hydroxymorphinan O-Glucuronide diffusion extracellular to periplasm | 3-Hydroxymorphinan O-Glucuronide [extracellular space] ⇌ 3-Hydroxymorphinan O-Glucuronide [periplasm] | several | - | - | -
3OH_MXN_GLCt2pp: Glucuronate transport in via proton symport 3-Hydroxymorphinan O-Glucuronide, periplasmatic | 3-Hydroxymorphinan O-Glucuronide [periplasm] + H+ [periplasm] → 3-Hydroxymorphinan O-Glucuronide [cytosol] + H+ [cytosol] | several | - | - | -
3OH_MXNtepp: beta-glucuronidase reaction product export 3-Hydroxymorphinan, periplasmatic | 3-Hydroxymorphinan [cytosol] → 3-Hydroxymorphinan [periplasm] | several | - | - | -
3OH_MXNtex: 3-Hydroxymorphinan diffusion extracellular to periplasm | 3-Hydroxymorphinan [extracellular space] ⇌ 3-Hydroxymorphinan [periplasm] | several | - | - | -
4ABUTtex: 4-Aminobutanoate diffusion extracellular to periplasm | 4-Aminobutanoate [extracellular space] ⇌ 4-Aminobutanoate [periplasm] | several | - | - | -
ABUTt2pp: 4-aminobutyrate reversible transport in via proton symport, irreversible, periplasmatic | 4-Aminobutanoate [periplasm] + H+ [periplasm] → 4-Aminobutanoate [cytosol] + H+ [cytosol] | several | - | - | -
GLUABUTt7pp: 4-aminobutyrate/glutamate antiport, periplasmatic | 4-Aminobutanoate [cytosol] + L-glutamate [periplasm] ⇌ 4-Aminobutanoate [periplasm] + L-glutamate [cytosol] | several | - | - | -
4ABZtex: 4-Aminobenzoate diffusion extracellular to periplasm | 4-Aminobenzoate [extracellular space] ⇌ 4-Aminobenzoate [periplasm] | several | - | - | -
4ABZt2pp: 4-aminobenzoic acid transport via proton symport, periplasmatic | 4-Aminobenzoate [periplasm] + H+ [periplasm] → 4-Aminobenzoate [cytosol] + H+ [cytosol] | several | - | - | -
4DH_TPNO_1GLCtex: 4-Dehydroxytempol 1-O-Glucuronide diffusion extracellular to periplasm | 4-Dehydroxytempol 1-O-Glucuronide [extracellular space] ⇌ 4-Dehydroxytempol 1-O-Glucuronide [periplasm] | several | - | - | -
4DH_TPNO_1GLCt2pp: Glucuronate transport in via proton symport 4-Dehydroxytempol 1-O-Glucuronide, periplasmatic | 4-Dehydroxytempol 1-O-Glucuronide [periplasm] + H+ [periplasm] → 4-Dehydroxytempol 1-O-Glucuronide [cytosol] + H+ [cytosol] | several | - | - | -
4DH_TPNOtepp: beta-glucuronidase reaction product export 4-Dehydroxytempol, periplasmatic | 4-Dehydroxytempol [cytosol] → 4-Dehydroxytempol [periplasm] | several | - | - | -
4DH_TPNOtex: 4-Dehydroxytempol diffusion extracellular to periplasm | 4-Dehydroxytempol [extracellular space] ⇌ 4-Dehydroxytempol [periplasm] | several | - | - | -
4HMDGLUCtex: 4-OH-midazolam-glucuronide diffusion extracellular to periplasm | 4-OH-midazolam-glucuronide [extracellular space] ⇌ 4-OH-midazolam-glucuronide [periplasm] | several | - | - | -
4HMDGLUCt2pp: Glucuronate transport in via proton symport 4-OH-midazolam-glucuronide, periplasmatic | 4-OH-midazolam-glucuronide [periplasm] + H+ [periplasm] → 4-OH-midazolam-glucuronide [cytosol] + H+ [cytosol] | several | - | - | -
4HOXPACDtex: (4-hydroxyphenyl)acetaldehyde diffusion extracellular to periplasm | (4-hydroxyphenyl)acetaldehyde [extracellular space] ⇌ (4-hydroxyphenyl)acetaldehyde [periplasm] | several | - | - | -
4HOXPACDt2rpp: (4-hydroxyphenyl)acetaldehyde transport in via proton symport reversible, periplasmatic | (4-hydroxyphenyl)acetaldehyde [periplasm] + H+ [periplasm] ⇌ (4-hydroxyphenyl)acetaldehyde [cytosol] + H+ [cytosol] | several | - | - | -
4OHMDZtepp: beta-glucuronidase reaction product export 4-OH-midazolam, periplasmatic | 4-OH-midazolam [cytosol] → 4-OH-midazolam [periplasm] | several | - | - | -
4OHMDZtex: 4-OH-midazolam diffusion extracellular to periplasm | 4-OH-midazolam [extracellular space] ⇌ 4-OH-midazolam [periplasm] | several | - | - | -
4OH_DCF_GLCtex: 4-Hydroxydiclofenac Glucuronide diffusion extracellular to periplasm | 4-Hydroxydiclofenac Glucuronide [extracellular space] ⇌ 4-Hydroxydiclofenac Glucuronide [periplasm] | several | - | - | -
4OH_DCF_GLCt2pp: Glucuronate transport in via proton symport 4-Hydroxydiclofenac Glucuronide, periplasmatic | 4-Hydroxydiclofenac Glucuronide [periplasm] + H+ [periplasm] → 4-Hydroxydiclofenac Glucuronide [cytosol] + H+ [cytosol] | several | - | - | -
4OH_DCFtepp: beta-glucuronidase reaction product export 4-Hydroxydiclofenac, periplasmatic | 4-Hydroxydiclofenac [cytosol] → 4-Hydroxydiclofenac [periplasm] | several | - | - | -
4OH_DCFtex: 4-Hydroxydiclofenac diffusion extracellular to periplasm | 4-Hydroxydiclofenac [extracellular space] ⇌ 4-Hydroxydiclofenac [periplasm] | several | - | - | -
4OH_KP_GLCtex: 4-Hydroxybenzyl Ketoprofen Glucuronide diffusion extracellular to periplasm | 4-Hydroxybenzyl Ketoprofen Glucuronide [extracellular space] ⇌ 4-Hydroxybenzyl Ketoprofen Glucuronide [periplasm] | several | - | - | -
4OH_KP_GLCt2pp: Glucuronate transport in via proton symport 4-Hydroxybenzyl Ketoprofen Glucuronide, periplasmatic | 4-Hydroxybenzyl Ketoprofen Glucuronide [periplasm] + H+ [periplasm] → 4-Hydroxybenzyl Ketoprofen Glucuronide [cytosol] + H+ [cytosol] | several | - | - | -
4OH_KPtepp: beta-glucuronidase reaction product export 4-Hydroxybenzyl Ketoprofen, periplasmatic | 4-Hydroxybenzyl Ketoprofen [cytosol] → 4-Hydroxybenzyl Ketoprofen [periplasm] | several | - | - | -
4OH_KPtex: 4-Hydroxybenzyl Ketoprofen diffusion extracellular to periplasm | 4-Hydroxybenzyl Ketoprofen [extracellular space] ⇌ 4-Hydroxybenzyl Ketoprofen [periplasm] | several | - | - | -
4OH_LEVOLE_GLCtex: 4-Hydroxy Levamisole Glucuronide diffusion extracellular to periplasm | 4-Hydroxy Levamisole Glucuronide [extracellular space] ⇌ 4-Hydroxy Levamisole Glucuronide [periplasm] | several | - | - | -
4OH_LEVOLE_GLCt2pp: Glucuronate transport in via proton symport 4-Hydroxy Levamisole Glucuronide, periplasmatic | 4-Hydroxy Levamisole Glucuronide [periplasm] + H+ [periplasm] → 4-Hydroxy Levamisole Glucuronide [cytosol] + H+ [cytosol] | several | - | - | -
4OH_LEVOLEtepp: beta-glucuronidase reaction product export 4-Hydroxy Levamisole (M1), periplasmatic | 4-Hydroxy Levamisole (M1) [cytosol] → 4-Hydroxy Levamisole (M1) [periplasm] | several | - | - | -
4OH_LEVOLEtex: 4-Hydroxy Levamisole (M1) diffusion extracellular to periplasm | 4-Hydroxy Levamisole (M1) [extracellular space] ⇌ 4-Hydroxy Levamisole (M1) [periplasm] | several | - | - | -
4OH_METH_GLCtex: 4-Hydroxymethamphetamine Glucuronide diffusion extracellular to periplasm | 4-Hydroxymethamphetamine Glucuronide [extracellular space] ⇌ 4-Hydroxymethamphetamine Glucuronide [periplasm] | several | - | - | -
4OH_METH_GLCt2pp: Glucuronate transport in via proton symport 4-Hydroxymethamphetamine Glucuronide, periplasmatic | 4-Hydroxymethamphetamine Glucuronide [periplasm] + H+ [periplasm] → 4-Hydroxymethamphetamine Glucuronide [cytosol] + H+ [cytosol] | several | - | - | -
4OH_METHtepp: beta-glucuronidase reaction product export 4-Hydroxymethamphetamine, periplasmatic | 4-Hydroxymethamphetamine [cytosol] → 4-Hydroxymethamphetamine [periplasm] | several | - | - | -
4OH_METHtex: 4-Hydroxymethamphetamine diffusion extracellular to periplasm | 4-Hydroxymethamphetamine [extracellular space] ⇌ 4-Hydroxymethamphetamine [periplasm] | several | - | - | -
4OH_PROPL_GLCtex: 4-Hydroxypropranolol Glucuronide diffusion extracellular to periplasm | 4-Hydroxypropranolol Glucuronide [extracellular space] ⇌ 4-Hydroxypropranolol Glucuronide [periplasm] | several | - | - | -
4OH_PROPL_GLCt2pp: Glucuronate transport in via proton symport 4-Hydroxypropranolol Glucuronide, periplasmatic | 4-Hydroxypropranolol Glucuronide [periplasm] + H+ [periplasm] → 4-Hydroxypropranolol Glucuronide [cytosol] + H+ [cytosol] | several | - | - | -
4OH_PROPLtepp: beta-glucuronidase reaction product export 4-Hydroxypropanolol, periplasmatic | 4-Hydroxypropanolol [cytosol] → 4-Hydroxypropanolol [periplasm] | several | - | - | -
4OH_PROPLtex: 4-Hydroxypropanolol diffusion extracellular to periplasm | 4-Hydroxypropanolol [extracellular space] ⇌ 4-Hydroxypropanolol [periplasm] | several | - | - | -
4OH_TRZ_GLCtex: 4-Hydroxy Triazolam Glucuronide diffusion extracellular to periplasm | 4-Hydroxy Triazolam Glucuronide [extracellular space] ⇌ 4-Hydroxy Triazolam Glucuronide [periplasm] | several | - | - | -
4OH_TRZ_GLCt2pp: Glucuronate transport in via proton symport 4-Hydroxy Triazolam Glucuronide, periplasmatic | 4-Hydroxy Triazolam Glucuronide [periplasm] + H+ [periplasm] → 4-Hydroxy Triazolam Glucuronide [cytosol] + H+ [cytosol] | several | - | - | -
4OH_TRZtepp: beta-glucuronidase reaction product export 4-Hydroxytriazolam, periplasmatic | 4-Hydroxytriazolam [cytosol] → 4-Hydroxytriazolam [periplasm] | several | - | - | -
4OH_TRZtex: 4-Hydroxytriazolam diffusion extracellular to periplasm | 4-Hydroxytriazolam [extracellular space] ⇌ 4-Hydroxytriazolam [periplasm] | several | - | - | -
4OH_VCZ_GLCtex: 4-Hydroxyvoriconazole Glucuronide diffusion extracellular to periplasm | 4-Hydroxyvoriconazole Glucuronide [extracellular space] ⇌ 4-Hydroxyvoriconazole Glucuronide [periplasm] | several | - | - | -
4OH_VCZ_GLCt2pp: Glucuronate transport in via proton symport 4-Hydroxyvoriconazole Glucuronide, periplasmatic | 4-Hydroxyvoriconazole Glucuronide [periplasm] + H+ [periplasm] → 4-Hydroxyvoriconazole Glucuronide [cytosol] + H+ [cytosol] | several | - | - | -
4OH_VCZtepp: beta-glucuronidase reaction product export 4-Hydroxyvoriconazole, periplasmatic | 4-Hydroxyvoriconazole [cytosol] → 4-Hydroxyvoriconazole [periplasm] | several | - | - | -
4OH_VCZtex: 4-Hydroxyvoriconazole diffusion extracellular to periplasm | 4-Hydroxyvoriconazole [extracellular space] ⇌ 4-Hydroxyvoriconazole [periplasm] | several | - | - | -
5FURAtex: 5-Fluorouracil diffusion extracellular to periplasm | 5-Fluorouracil [extracellular space] ⇌ 5-Fluorouracil [periplasm] | several | - | - | -
5FURAtpp: 5-Fluorouracil transport via Faciliated Diffusion, periplasmatic | 5-Fluorouracil [periplasm] ⇌ 5-Fluorouracil [cytosol] | several | - | - | -
5MTHFtex: 5-Methyltetrahydrofolate diffusion extracellular to periplasm | 5-Methyltetrahydrofolate [extracellular space] ⇌ 5-Methyltetrahydrofolate [periplasm] | several | - | - | -
5OHFVSGLUtex: 5-hydroxy-fluvastatin-glucuronide diffusion extracellular to periplasm | 5-hydroxy-fluvastatin-glucuronide [extracellular space] ⇌ 5-hydroxy-fluvastatin-glucuronide [periplasm] | several | - | - | -
5OHFVSGLUt2pp: Glucuronate transport in via proton symport 5-hydroxy-fluvastatin-glucuronide, periplasmatic | 5-hydroxy-fluvastatin-glucuronide [periplasm] + H+ [periplasm] → 5-hydroxy-fluvastatin-glucuronide [cytosol] + H+ [cytosol] | several | - | - | -
5OHFVStepp: beta-glucuronidase reaction product export 5-hydroxy-fluvastatin, periplasmatic | 5-hydroxy-fluvastatin [cytosol] → 5-hydroxy-fluvastatin [periplasm] | several | - | - | -
5OHFVStex: 5-hydroxy-fluvastatin diffusion extracellular to periplasm | 5-hydroxy-fluvastatin [extracellular space] ⇌ 5-hydroxy-fluvastatin [periplasm] | several | - | - | -
5OH_SULFP_GLCtex: 5-Hydroxy-Sulfapyridine-O-Glucuronide diffusion extracellular to periplasm | 5-Hydroxy-Sulfapyridine-O-Glucuronide [extracellular space] ⇌ 5-Hydroxy-Sulfapyridine-O-Glucuronide [periplasm] | several | - | - | -
5OH_SULFP_GLCt2pp: Glucuronate transport in via proton symport 5-Hydroxy-Sulfapyridine-O-Glucuronide, periplasmatic | 5-Hydroxy-Sulfapyridine-O-Glucuronide [periplasm] + H+ [periplasm] → 5-Hydroxy-Sulfapyridine-O-Glucuronide [cytosol] + H+ [cytosol] | several | - | - | -
5OH_SULFPtepp: beta-glucuronidase reaction product export 5-Hydroxy-Sulfapyridine, periplasmatic | 5-Hydroxy-Sulfapyridine [cytosol] → 5-Hydroxy-Sulfapyridine [periplasm] | several | - | - | -
5OH_SULFPtex: 5-Hydroxy-Sulfapyridine diffusion extracellular to periplasm | 5-Hydroxy-Sulfapyridine [extracellular space] ⇌ 5-Hydroxy-Sulfapyridine [periplasm] | several | - | - | -
6BHGLZGLCtex: 6-beta-OH-gliclazide-glucuronide diffusion extracellular to periplasm | 6-beta-OH-gliclazide-glucuronide [extracellular space] ⇌ 6-beta-OH-gliclazide-glucuronide [periplasm] | several | - | - | -
6BHGLZGLCt2pp: Glucuronate transport in via proton symport 6-beta-OH-gliclazide-glucuronide, periplasmatic | 6-beta-OH-gliclazide-glucuronide [periplasm] + H+ [periplasm] → 6-beta-OH-gliclazide-glucuronide [cytosol] + H+ [cytosol] | several | - | - | -
6BHGLZtepp: beta-glucuronidase reaction product export 6-beta-OH-gliclazide, periplasmatic | 6-beta-OH-gliclazide [cytosol] → 6-beta-OH-gliclazide [periplasm] | several | - | - | -
6BHGLZtex: 6-beta-OH-gliclazide diffusion extracellular to periplasm | 6-beta-OH-gliclazide [extracellular space] ⇌ 6-beta-OH-gliclazide [periplasm] | several | - | - | -
6OHFVSGLUtex: 6-hydroxy-fluvastatin-glucuronide diffusion extracellular to periplasm | 6-hydroxy-fluvastatin-glucuronide [extracellular space] ⇌ 6-hydroxy-fluvastatin-glucuronide [periplasm] | several | - | - | -
6OHFVSGLUt2pp: Glucuronate transport in via proton symport 6-hydroxy-fluvastatin-glucuronide, periplasmatic | 6-hydroxy-fluvastatin-glucuronide [periplasm] + H+ [periplasm] → 6-hydroxy-fluvastatin-glucuronide [cytosol] + H+ [cytosol] | several | - | - | -
6OHFVStepp: beta-glucuronidase reaction product export 6-hydroxy-fluvastatin, periplasmatic | 6-hydroxy-fluvastatin [cytosol] → 6-hydroxy-fluvastatin [periplasm] | several | - | - | -
6OHFVStex: 6-hydroxy-fluvastatin diffusion extracellular to periplasm | 6-hydroxy-fluvastatin [extracellular space] ⇌ 6-hydroxy-fluvastatin [periplasm] | several | - | - | -
7A_CZPtex: 7-Aminoclonazepam diffusion extracellular to periplasm | 7-Aminoclonazepam [extracellular space] ⇌ 7-Aminoclonazepam [periplasm] | several | - | - | -
7BHGLZGLCtex: 7-beta-OH-gliclazide-glucuronide diffusion extracellular to periplasm | 7-beta-OH-gliclazide-glucuronide [extracellular space] ⇌ 7-beta-OH-gliclazide-glucuronide [periplasm] | several | - | - | -
7BHGLZGLCt2pp: Glucuronate transport in via proton symport (in),7-beta-OH-gliclazide-glucuronide, periplasmatic | 7-beta-OH-gliclazide-glucuronide [periplasm] + H+ [periplasm] → 7-beta-OH-gliclazide-glucuronide [cytosol] + H+ [cytosol] | several | - | - | -
7BHGLZtepp: beta-glucuronidase reaction product export,7-beta-OH-gliclazide, periplasmatic | 7-beta-OH-gliclazide [cytosol] → 7-beta-OH-gliclazide [periplasm] | several | - | - | -
7BHGLZtex: 7-beta-OH-gliclazide diffusion extracellular to periplasm | 7-beta-OH-gliclazide [extracellular space] ⇌ 7-beta-OH-gliclazide [periplasm] | several | - | - | -
7DHCDCHOLtex: 7-Dehydrochenodeoxycholate diffusion extracellular to periplasm | 7-Dehydrochenodeoxycholate [extracellular space] ⇌ 7-Dehydrochenodeoxycholate [periplasm] | several | - | - | -
7OCHOLATEtex: 3alpha,12alpha-Dihydroxy-7-oxo-5beta-cholanate diffusion extracellular to periplasm | 3alpha,12alpha-Dihydroxy-7-oxo-5beta-cholanate [extracellular space] ⇌ 3alpha,12alpha-Dihydroxy-7-oxo-5beta-cholanate [periplasm] | several | - | - | -
BIACt4pp: Bile acid transport, 7-Dehydrocholate, periplasmatic | 3alpha,12alpha-Dihydroxy-7-oxo-5beta-cholanate [periplasm] + H+ [periplasm] ⇌ 3alpha,12alpha-Dihydroxy-7-oxo-5beta-cholanate [cytosol] + H+ [cytosol] | several | - | - | -
7OH_EFV_GLCtex: 7-hydroxy-Efavirenz Glucuronide diffusion extracellular to periplasm | 7-hydroxy-Efavirenz Glucuronide [extracellular space] ⇌ 7-hydroxy-Efavirenz Glucuronide [periplasm] | several | - | - | -
7OH_EFV_GLCt2pp: Glucuronate transport in via proton symport 7-hydroxy-Efavirenz Glucuronide, periplasmatic | 7-hydroxy-Efavirenz Glucuronide [periplasm] + H+ [periplasm] → 7-hydroxy-Efavirenz Glucuronide [cytosol] + H+ [cytosol] | several | - | - | -
7OH_EFVtepp: beta-glucuronidase reaction product export 7-hydroxy-Efavirenz, periplasmatic | 7-hydroxy-Efavirenz [cytosol] → 7-hydroxy-Efavirenz [periplasm] | several | - | - | -
7OH_EFVtex: 7-hydroxy-Efavirenz diffusion extracellular to periplasm | 7-hydroxy-Efavirenz [extracellular space] ⇌ 7-hydroxy-Efavirenz [periplasm] | several | - | - | -
814DIOH_EFV_GLCtex: 8,14-Dihydroxyefavirenz Glucuronide diffusion extracellular to periplasm | 8,14-Dihydroxyefavirenz Glucuronide [extracellular space] ⇌ 8,14-Dihydroxyefavirenz Glucuronide [periplasm] | several | - | - | -
814DIOH_EFV_GLCt2pp: Glucuronate transport in via proton symport 8 14-Dihydroxyefavirenz Glucuronide, periplasmatic | 8,14-Dihydroxyefavirenz Glucuronide [periplasm] + H+ [periplasm] → 8,14-Dihydroxyefavirenz Glucuronide [cytosol] + H+ [cytosol] | several | - | - | -
814DIOH_EFVtepp: beta-glucuronidase reaction product export 8 14-Dihydroxyefavirenz, periplasmatic | 8,14-Dihydroxyefavirenz [cytosol] → 8,14-Dihydroxyefavirenz [periplasm] | several | - | - | -
814DIOH_EFVtex: 8,14-Dihydroxyefavirenz diffusion extracellular to periplasm | 8,14-Dihydroxyefavirenz [extracellular space] ⇌ 8,14-Dihydroxyefavirenz [periplasm] | several | - | - | -
8OH_EFV_GLCtex: 8-hydroxy-Efavirenz Glucuronide diffusion extracellular to periplasm | 8-hydroxy-Efavirenz Glucuronide [extracellular space] ⇌ 8-hydroxy-Efavirenz Glucuronide [periplasm] | several | - | - | -
8OH_EFV_GLCt2pp: Glucuronate transport in via proton symport 8-hydroxy-Efavirenz Glucuronide, periplasmatic | 8-hydroxy-Efavirenz Glucuronide [periplasm] + H+ [periplasm] → 8-hydroxy-Efavirenz Glucuronide [cytosol] + H+ [cytosol] | several | - | - | -
8OH_EFVtepp: beta-glucuronidase reaction product export 8-hydroxy-Efavirenz, periplasmatic | 8-hydroxy-Efavirenz [cytosol] → 8-hydroxy-Efavirenz [periplasm] | several | - | - | -
8OH_EFVtex: 8-hydroxy-Efavirenz diffusion extracellular to periplasm | 8-hydroxy-Efavirenz [extracellular space] ⇌ 8-hydroxy-Efavirenz [periplasm] | several | - | - | -
ACALDtex: acetaldehyde diffusion extracellular to periplasm | Acetaldehyde [extracellular space] ⇌ Acetaldehyde [periplasm] | several | - | - | -
ACALDtpp: Acetaldehyde Reversible Transport, periplasmatic | Acetaldehyde [periplasm] ⇌ Acetaldehyde [cytosol] | several | - | - | -
ACGAMtex: N-acetyl-D-glucosamine diffusion extracellular to periplasm | N-acetyl-D-glucosamine [extracellular space] ⇌ N-acetyl-D-glucosamine [periplasm] | several | - | - | -
ACGAptspp: N-Acetyl-D-glucosamine transport via PEP:Pyr PTS, periplasmatic | N-acetyl-D-glucosamine [periplasm] + Phosphoenolpyruvate [cytosol] → N-acetyl-D-glucosamine 6-phosphate(2-) [cytosol] + Pyruvate [cytosol] | several | - | - | -
ACMPGLUtex: Acetaminophen glucuronide diffusion extracellular to periplasm | Acetaminophen glucuronide [extracellular space] ⇌ Acetaminophen glucuronide [periplasm] | several | - | - | -
ACMPGLUt2pp: Glucuronate transport in via proton symport Acetaminophen glucuronide, periplasmatic | Acetaminophen glucuronide [periplasm] + H+ [periplasm] → Acetaminophen glucuronide [cytosol] + H+ [cytosol] | several | - | - | -
ACMP_GLCtex: Acetaminophen Glucuronide diffusion extracellular to periplasm | Acetaminophen Glucuronide [extracellular space] ⇌ Acetaminophen Glucuronide [periplasm] | several | - | - | -
ACMP_GLCt2pp: Glucuronate transport in via proton symport Acetaminophen Glucuronide, periplasmatic | Acetaminophen Glucuronide [periplasm] + H+ [periplasm] → Acetaminophen Glucuronide [cytosol] + H+ [cytosol] | several | - | - | -
ACMPtepp: beta-glucuronidase reaction product export Acetaminophen, periplasmatic | acetaminophen/ paracetamol [cytosol] → acetaminophen/ paracetamol [periplasm] | several | - | - | -
ACMPtex: acetaminophen/ paracetamol diffusion extracellular to periplasm | acetaminophen/ paracetamol [extracellular space] ⇌ acetaminophen/ paracetamol [periplasm] | several | - | - | -
AC_AMN_B_GLY_GLCtex: Acetyl 4-Aminobenzoylglycine Glucuronide diffusion extracellular to periplasm | Acetyl 4-Aminobenzoylglycine Glucuronide [extracellular space] ⇌ Acetyl 4-Aminobenzoylglycine Glucuronide [periplasm] | several | - | - | -
AC_AMN_B_GLY_GLCt2pp: Glucuronate transport in via proton symport Acetyl 4-Aminobenzoylglycine Glucuronide, periplasmatic | Acetyl 4-Aminobenzoylglycine Glucuronide [periplasm] + H+ [periplasm] → Acetyl 4-Aminobenzoylglycine Glucuronide [cytosol] + H+ [cytosol] | several | - | - | -
AC_AMN_B_GLYtepp: beta-glucuronidase reaction product export Acetyl 4-Aminobenzoylglycine, periplasmatic | Acetyl 4-Aminobenzoylglycine [cytosol] → Acetyl 4-Aminobenzoylglycine [periplasm] | several | - | - | -
AC_AMN_B_GLYtex: Acetyl 4-Aminobenzoylglycine diffusion extracellular to periplasm | Acetyl 4-Aminobenzoylglycine [extracellular space] ⇌ Acetyl 4-Aminobenzoylglycine [periplasm] | several | - | - | -
ACtex: acetate diffusion extracellular to periplasm | Acetate [extracellular space] ⇌ Acetate [periplasm] | several | - | - | -
ACtrpp: acetate transporter, periplasmatic | Acetate [periplasm] ⇌ Acetate [cytosol] | several | - | - | -
ADNtex: Adenosine diffusion extracellular to periplasm | Adenosine [extracellular space] ⇌ Adenosine [periplasm] | several | - | - | -
ADNCNT3tcpp: Adenosine Transport Cnt3, periplasmatic | Adenosine [periplasm] + H+ [periplasm] ⇌ Adenosine [cytosol] + H+ [cytosol] | several | - | - | -
ADOCBLtex: Adenosylcobalamin diffusion extracellular to periplasm | Adenosylcobalamin [extracellular space] ⇌ Adenosylcobalamin [periplasm] | several | - | - | -
ADOCBLabcpp: Adenosylcobalamin transport via ABC system, periplasmatic | Adenosylcobalamin [periplasm] + ATP [cytosol] + H2O [cytosol] → Adenosylcobalamin [cytosol] + ADP [cytosol] + H+ [cytosol] + phosphate [cytosol] | several | - | - | -
CBLTDepp: Release of B12 by SIMPle Diffusion, periplasmatic | Adenosylcobalamin [cytosol] → Adenosylcobalamin [periplasm] | several | - | - | -
AKGtex: 2-Oxoglutarate diffusion extracellular to periplasm | 2-Oxoglutarate [extracellular space] ⇌ 2-Oxoglutarate [periplasm] | several | - | - | -
AKGt2rpp: 2-oxoglutarate reversible transport via symport, periplasmatic | 2-Oxoglutarate [periplasm] + H+ [periplasm] ⇌ 2-Oxoglutarate [cytosol] + H+ [cytosol] | several | - | - | -
ALAASPtex: L-alanyl-L-aspartate diffusion extracellular to periplasm | L-alanyl-L-aspartate [extracellular space] ⇌ L-alanyl-L-aspartate [periplasm] | several | - | - | -
ALAASPabcpp: L-alanyl-L-aspartate transport via ABC system, periplasmatic | L-alanyl-L-aspartate [periplasm] + ATP [cytosol] + H2O [cytosol] → ADP [cytosol] + L-alanyl-L-aspartate [cytosol] + H+ [cytosol] + phosphate [cytosol] | several | - | - | -
ALAGLNtex: L-alanyl-L-glutamine diffusion extracellular to periplasm | L-alanyl-L-glutamine [extracellular space] ⇌ L-alanyl-L-glutamine [periplasm] | several | - | - | -
ALAGLNabcpp: L-alanyl-L-glutamine transport via ABC system, periplasmatic | L-alanyl-L-glutamine [periplasm] + ATP [cytosol] + H2O [cytosol] → ADP [cytosol] + L-alanyl-L-glutamine [cytosol] + H+ [cytosol] + phosphate [cytosol] | several | - | - | -
ALAGLUtex: L-alanyl-L-glutamate diffusion extracellular to periplasm | L-alanyl-L-glutamate [extracellular space] ⇌ L-alanyl-L-glutamate [periplasm] | several | - | - | -
ALAGLUabcpp: L-alanyl-L-glutamate transport via ABC system, periplasmatic | L-alanyl-L-glutamate [periplasm] + ATP [cytosol] + H2O [cytosol] → ADP [cytosol] + L-alanyl-L-glutamate [cytosol] + H+ [cytosol] + phosphate [cytosol] | several | - | - | -